# Sulfur cycle - Clostridium botulinum B Eklund 17B (NRP)
KEGG pathway cbk01320
Organism: Clostridium botulinum B Eklund 17B (NRP) (Prokaryotes > Bacteria > Clostridia > Clostridium)
Genes are placed on KEGG's reference pathway by orthology. The organism may not use every step.
Class: Pathway map

Sulfur is one of the six most common chemical elements CHNOPS that constitute living organisms. This map shows a biogeochemical cycle of sulfur compounds and how different microorganisms are responsible for chemical transformations under different environments including atmospheric, hydrospheric and lithospheric environments. Details of chemical reactions and responsible enzymes are shown in map00920 for Sulfur metabolism. Here chemical transformations are represented by KEGG modules, including sulfur reduction from elemental sulfur to hydrogen sulfide by sulfur-reducing bacteria and archaea, sulfide oxidation from hydrogen sulfide to elemental sulfur by sulfur-oxidizing phototrophs, sulfur oxidataion from thiosulfate to sulfate by sulfur-oxidizing chemotrophs, dissimilatory sulfate reduction by sulfate-reducing bacteria and archaea, and assimilatory sulfate reduction by both prokaryotes and eukaryotes excluding animals.

Reactions:
* Hydrogen sulfide => L-Cysteine. O-Acetyl-L-serine + Hydrogen sulfide <=> L-Cysteine + Acetate (R00897, EC 2.5.1.47). Catalysed by cysteine synthase: CLL_A1571, cysK (CLL_A3080), CLL_A3318.
* Links Hydrogen sulfide and Sulfur. Hydrogen sulfide + NAD+ <=> Sulfur + NADH + H+ (R10419, EC 1.8.1.18). Catalysed by CoA-dependent NAD(P)H sulfur oxidoreductase: CLL_A3031.
* Links Hydrogen sulfide and Sulfur. Hydrogen sulfide + NADP+ <=> Sulfur + NADPH + H+ (R10438, EC 1.8.1.18). Catalysed by CoA-dependent NAD(P)H sulfur oxidoreductase: CLL_A3031.

Modules complete in this genome:
* Cysteine biosynthesis, serine => cysteine (M00021)
* Sulfur reduction, sulfur => sulfide (M00986)
